Nucleotide interconversion in Escherichia coli O91 H21 str B2F1
Subsystem of AGORA2 Escherichia coli O91 H21 str B2F1, a genome-scale metabolic model of Escherichia coli O91 H21 str B2F1, version 2.01. It holds 77 reactions and 48 genes.

- 2,3-cyclic UMP(1-) + Water => 3-UMP(2-) + proton in the cytosol. 2,3-Cyclic UMP 3-nucleotidohydrolase (EC 3.1.4.16), encoded by KEO_RS0103475. MetaNetX MNXR34.
- 2,3-Cyclic CMP + Water => 3-cmp + proton in the cytosol. 2,3-Cyclic CMP 3-nucleotidohydrolase (EC 3.1.4.16), encoded by KEO_RS0103475. MetaNetX MNXR35.
- 2,3-Cyclic AMP + Water => 3-AMP(2-) + proton in the cytosol. 2,3-Cyclic AMP 3-nucleotidohydrolase (EC 3.1.4.16), encoded by KEO_RS0103475. MetaNetX MNXR36.
- 2,3-Cyclic GMP + Water => 3-GMP + proton in the cytosol. 2,3-Cyclic GMP 3-nucleotidohydrolase (EC 3.1.4.16), encoded by KEO_RS0103475. MetaNetX MNXR37.
- AMP + ATP <=> 2 ADP in the cytosol. Adenylate Kinase (EC 2.7.4.3), encoded by 1078030.1.585_17.peg. Rhea 12976; KEGG R00127; MetaNetX MNXR95450.
- AMP + triphosphate(5-) <=> ADP + Diphosphate in the cytosol. adenylate kinase (Inorganic triphosphate) (EC 2.7.4.3), encoded by KEO_RS0102950. MetaNetX MNXR480.
- AMP + GTP <=> ADP + GDP in the cytosol. Adentylate Kinase (GTP) (EC 2.7.4.10, 2.7.4.4), encoded by 1078030.1.585_17.peg. MetaNetX MNXR95452.
- ATP => 3,5-cyclic AMP(1-) + Diphosphate in the cytosol. Adenylate Cyclase (EC 4.6.1.1), encoded by (KEO_RS0101330 or KEO_RS0110295) or (KEO_RS0110295 or KEO_RS0101330). Rhea 15392; KEGG R00089; MetaNetX MNXR95444.
- ADPribose + Water => AMP + 2 proton + alpha-D-Ribose 5-phosphate in the cytosol. ADPribose Diphosphatase (EC 3.6.1.13), encoded by KEO_RS0110385. MetaNetX MNXR95480.
- AMP + Water => Adenine + alpha-D-Ribose 5-phosphate in the cytosol. AMP nucleosidase (EC 3.2.2.4), encoded by KEO_RS0110870. MetaNetX MNXR68363.
- Adenine + Water + proton => Hypoxanthine + Ammonium in the cytosol. adenine deaminase (EC 3.5.4.2), encoded by KEO_RS0100635. Rhea 23691; KEGG R01244; MetaNetX MNXR95443.
- Water + Hypoxanthine + Nicotinamide adenine dinucleotide => proton + Nicotinamide adenine dinucleotide - reduced + Xanthine in the cytosol. hypoxanthine dehydrogenase (EC 1.17.1.4), encoded by KEO_RS0111090 or KEO_RS0107825 or KEO_RS0107830 or KEO_RS0107835. Rhea 24673; KEGG R01768; MetaNetX MNXR100747.
- hydrogenphosphate + xanthosine <=> alpha-D-Ribose 1-phosphate + Xanthine in the cytosol. Purine-Nucleoside Phosphorylase (Xanthosine) (EC 2.4.2.-, 2.4.2.1), encoded by KEO_RS0119640 or KEO_RS0122935. Rhea 27641; KEGG R02297; MetaNetX MNXR103349.
- Adenosine + hydrogenphosphate <=> Adenine + alpha-D-Ribose 1-phosphate in the cytosol. Purine-Nucleoside Phosphorylase (Adenosine) (EC 2.4.2.1), encoded by KEO_RS0119640 or KEO_RS0122935. Rhea 27645; KEGG R01561; MetaNetX MNXR103343.
- P(1),P(4)-bis(5-adenosyl) tetraphosphate(4-) + Water => 2 ADP + 2 proton in the cytosol. Ap4A hydrolase (EC 3.6.1.41), encoded by KEO_RS0119320. MetaNetX MNXR734.
- Water + adenosine 3,5-bismonophosphate(4-) => AMP + hydrogenphosphate in the cytosol. 3, 5-Bisphosphate Nucleotidase (EC 3.1.3.7, 3.1.3.97), encoded by KEO_RS0103480. Rhea 10043; KEGG R00188; MetaNetX MNXR96321.
- ATP + Cytidine => ADP + CMP + proton in the cytosol. ATPcytidine 5-Phosphotransferase (EC 2.7.1.213, 2.7.1.48), encoded by KEO_RS0121260. Rhea 24677; KEGG R00513; MetaNetX MNXR97041.
- Cytidine + GTP => CMP + GDP + proton in the cytosol. cytidine kinase (GTP) (EC 2.7.1.213, 2.7.1.48), encoded by KEO_RS0121260. Rhea 28165; KEGG R00517; MetaNetX MNXR97042.
- ATP + CMP <=> ADP + CDP in the cytosol. Cytidylate Kinase (CMP) (EC 2.7.4.14, 2.7.4.25), encoded by KEO_RS0113230. Rhea 11603; KEGG R00512; MetaNetX MNXR97047.
- AMP + CTP <=> ADP + CDP in the cytosol. adenylate kinase (CTP), encoded by 1078030.1.585_17.peg.
- ATP + CDP <=> ADP + CTP in the cytosol. Nucleoside-Diphosphate Kinase (ATP:CDP) (EC 2.7.4.6), encoded by KEO_RS0123480. Rhea 25240; KEGG R00570; MetaNetX MNXR101936.
- CTP + Water + proton => Ammonium + UTP in the cytosol. dCTP deaminase (EC 3.5.4.13), encoded by KEO_RS0121255. MetaNetX MNXR82167.
- ATP + Ammonium + UTP => ADP + CTP + 2 proton + hydrogenphosphate in the cytosol. CTP Synthase (NH3) (EC 6.3.4.2), encoded by KEO_RS0107345. Rhea 16600; KEGG R00571; MetaNetX MNXR96944.
- CTP + Reduced thioredoxin => dCTP + Water + Oxidized thioredoxin in the cytosol. ribonucleoside-triphosphate reductase (CTP) (EC 1.17.4.2), encoded by KEO_RS0103580. KEGG R02022; MetaNetX MNXR104076.
- AMP + dCTP <=> ADP + dCDP in the cytosol. adenylate kinase (dCTP), encoded by 1078030.1.585_17.peg.
- ATP + dCMP <=> ADP + dCDP in the cytosol. Cytidylate Kinase (dCMP) (EC 2.7.4.13, 2.7.4.14, 2.7.4.25), encoded by KEO_RS0113230. Rhea 25097; KEGG R01665; MetaNetX MNXR97053.
- ATP + dCDP <=> ADP + dCTP in the cytosol. Nucleoside-Diphosphate Kinase (ATP:dCDP) (EC 2.7.4.6), encoded by KEO_RS0123480. Rhea 27681; KEGG R02326; MetaNetX MNXR101939.
- dCTP + Water + proton => dUTP + Ammonium in the cytosol. dCTP deaminase (EC 3.5.4.13), encoded by KEO_RS0121255. Rhea 22683; KEGG R02325; MetaNetX MNXR97201.
- AMP + dUTP <=> ADP + dUDP in the cytosol. adenylate kinase (dUTP), encoded by 1078030.1.585_17.peg.
- ATP + dUDP <=> ADP + dUTP in the cytosol. Nucleoside-Diphosphate Kinase (ATP:dUDP) (EC 2.7.4.6), encoded by KEO_RS0123480. Rhea 28585; KEGG R02331; MetaNetX MNXR101938.
- Cytidine + UTP => CMP + proton + UDP in the cytosol. UTPcytidine 5-phosphotransferase (EC 2.7.1.48), encoded by KEO_RS0121260. MetaNetX MNXR73672.
- ATP + UDP <=> ADP + UTP in the cytosol. Nucleoside-Diphosphate Kinase (ATP:UDP) (EC 2.7.4.6), encoded by 1078030.1.4520_16.peg. Rhea 25101; KEGG R00156; MetaNetX MNXR101935.
- Reduced thioredoxin + UTP => dUTP + Water + Oxidized thioredoxin in the cytosol. ribonucleoside-triphosphate reductase (UTP) (EC 1.17.4.2), encoded by KEO_RS0103580. KEGG R02023; MetaNetX MNXR104079.
- AMP + UTP <=> ADP + UDP in the cytosol. Uridine triphosphate:AMP phosphotransferase (EC 2.7.4.10), encoded by 1078030.1.585_17.peg. MetaNetX MNXR73615.
- CDP + Reduced thioredoxin => dCDP + Water + Oxidized thioredoxin in the cytosol. Ribonucleoside-Diphosphate Reductase (CDP) (EC 1.17.4.1), encoded by KEO_RS0122165 or (KEO_RS0116235 and KEO_RS0116240 and KEO_RS0116245) or KEO_RS0122160. KEGG R02024; MetaNetX MNXR104064.
- ATP + dGMP <=> ADP + dGDP in the cytosol. Deoxyguanylate Kinase (dGMP:ATP) (EC 2.7.4.12, 2.7.4.13, 2.7.4.8), encoded by KEO_RS0100535 or KEO_RS0105110. Rhea 12700; KEGG R02090; MetaNetX MNXR97320.
- AMP + dGTP <=> ADP + dGDP in the cytosol. adenylate kinase (dGTP), encoded by 1078030.1.585_17.peg.
- ATP + dGDP <=> ADP + dGTP in the cytosol. Nucleoside-Diphosphate Kinase (ATP:dGDP) (EC 2.7.4.6), encoded by KEO_RS0123480. Rhea 27693; KEGG R01857; MetaNetX MNXR96118.
- ATP + Deoxyuridine => ADP + dUMP + proton in the cytosol. Deoxyuridine Kinase (ATP:Deoxyuridine) (EC 2.7.1.145, 2.7.1.21), encoded by KEO_RS0108665. Rhea 28209; KEGG R02099; MetaNetX MNXR97817.
- dUMP + 5,10-Methylenetetrahydrofolate => 7,8-Dihydrofolate + dTMP in the cytosol. Thymidylate Synthase (EC 2.1.1.45), encoded by 1078030.1.1522_20.peg. KEGG R02101; MetaNetX MNXR104889.
- ATP + dTMP => ADP + dTDP in the cytosol. DTMP Kinase (EC 2.7.4.12, 2.7.4.13, 2.7.4.9), encoded by KEO_RS0124335. Rhea 13520; KEGG R02094; MetaNetX MNXR97804.
- AMP + dTTP <=> ADP + dTDP in the cytosol. adenylate kinase (dTTP), encoded by 1078030.1.585_17.peg.
- ATP + dTDP <=> ADP + dTTP in the cytosol. Nucleoside-Diphosphate Kinase (ATP:dTDP) (EC 2.7.4.6), encoded by KEO_RS0123480. Rhea 27685; KEGG R02093; MetaNetX MNXR101937.
- Deoxyuridine + hydrogenphosphate <=> 2-Deoxy-D-ribose 1-phosphate + uracil in the cytosol. Deoxyuridine Phosphorylase (EC 2.4.2.1, 2.4.2.2, 2.4.2.3, 2.4.2.4), encoded by KEO_RS0119640. Rhea 22827; KEGG R02484; MetaNetX MNXR97818.
- Guanosine 3-diphosphate 5-triphosphate + Water => proton + hydrogenphosphate + Guanosine 3,5-bis(diphosphate) in the cytosol. guanosine-5-triphosphate,3-diphosphate diphosphatase (EC 3.6.1.40), encoded by KEO_RS0101190. MetaNetX MNXR69191.
- Water + Guanosine 3,5-bis(diphosphate) => GDP + Diphosphate in the cytosol. guanosine-3,5-bis(diphosphate) 3-diphosphatase (EC 3.1.7.2), encoded by KEO_RS0100545 or KEO_RS0107365. MetaNetX MNXR69771.
- Water + Inosine => Hypoxanthine + D-ribose in the cytosol. Inosine hydrolase (EC 3.2.2.8), encoded by KEO_RS0119420 or KEO_RS0121745. MetaNetX MNXR69281.
- ATP + GDP <=> ADP + GTP in the cytosol. Nucleoside-Diphosphate Kinase (ATP:GDP) (EC 2.7.4.6), encoded by KEO_RS0123480. Rhea 27689; KEGG R00330; MetaNetX MNXR96119.
- dAMP(2-) + Water => 2-deoxyadenosine + hydrogenphosphate in the cytosol. 5-Nucleotidase (dAMP) (EC 3.1.3.5, 3.1.3.89), encoded by KEO_RS0102980. Rhea 29374; KEGG R02088; MetaNetX MNXR102036.
- 2-deoxyadenosine + Water + proton => Deoxyinosine + Ammonium in the cytosol. Deoxyadenosine Deaminase (EC 3.5.4.4), encoded by KEO_RS0117595. Rhea 28193; KEGG R02556; MetaNetX MNXR97076.
- AMP + Water => Adenosine + hydrogenphosphate in the cytosol. 5-Nucleotidase (AMP) (EC 3.1.3.5), encoded by KEO_RS0102980. Rhea 29378; KEGG R00183; MetaNetX MNXR102037.
- dGMP + Water => Deoxyguanosine + hydrogenphosphate in the cytosol. 5-Nucleotidase (dGMP) (EC 3.1.3.5, 3.1.3.89), encoded by KEO_RS0102980. Rhea 29382; KEGG R01968; MetaNetX MNXR102038.
- ADP + Reduced thioredoxin => dADP + Water + Oxidized thioredoxin in the cytosol. Ribonucleoside-Diphosphate Reductase (ADP) (EC 1.17.4.1), encoded by KEO_RS0122165 or (KEO_RS0116245 and KEO_RS0116240 and KEO_RS0116235) or KEO_RS0122160. KEGG R02017; MetaNetX MNXR104060.
- AMP + dATP <=> ADP + dADP in the cytosol. adenylate kinase (dATP), encoded by 1078030.1.585_17.peg.
- dATP + GMP <=> dADP + GDP in the cytosol. guanylate kinase (GMPdATP) (EC 2.7.4.8), encoded by KEO_RS0105110 or KEO_RS0100535. MetaNetX MNXR69139.
- ATP + dADP <=> ADP + dATP in the cytosol. Nucleoside-Diphosphate Kinase (ATP:dADP) (EC 2.7.4.6), encoded by KEO_RS0123480. Rhea 27677; KEGG R01137; MetaNetX MNXR101940.
- ATP + dAMP(2-) <=> ADP + dADP in the cytosol. ATP:AMP Phosphotransferase Ec:2.7.4.11, encoded by KEO_RS0102950. MetaNetX MNXR68634.
- GDP + Reduced thioredoxin => dGDP + Water + Oxidized thioredoxin in the cytosol. Ribonucleoside-Diphosphate Reductase (GDP) (EC 1.17.4.1), encoded by KEO_RS0122165 or (KEO_RS0116240 and KEO_RS0116235 and KEO_RS0116245) or KEO_RS0122160. KEGG R02019; MetaNetX MNXR104062.
- Reduced thioredoxin + UDP => dUDP + Water + Oxidized thioredoxin in the cytosol. Ribonucleoside-Diphosphate Reductase (UDP) (EC 1.17.4.1), encoded by KEO_RS0122165 or (KEO_RS0116240 and KEO_RS0116235 and KEO_RS0116245) or KEO_RS0122160. KEGG R02018; MetaNetX MNXR104066.
- ATP + Reduced thioredoxin => dATP + Water + Oxidized thioredoxin in the cytosol. ribonucleoside-triphosphate reductase (ATP) (EC 1.17.4.2), encoded by KEO_RS0103580. KEGG R02014; MetaNetX MNXR104070.
- GTP + Reduced thioredoxin => dGTP + Water + Oxidized thioredoxin in the cytosol. ribonucleoside-triphosphate reductase (GTP) (EC 1.17.4.2), encoded by KEO_RS0103580. KEGG R02020; MetaNetX MNXR104073.
- ATP + proton + sulfate => 5-adenylyl sulfate(2-) + Diphosphate in the cytosol. Sulfate Adenylyltransferase (EC 2.7.7.4), encoded by 1078030.1.1440_9.peg or 1078030.1.1441_10.peg. KEGG R00529; MetaNetX MNXR104240.
- 5-adenylyl sulfate(2-) + ATP => ADP + proton + Phosphoadenosine phosphosulfate in the cytosol. Adenylyl-Sulfate Kinase (EC 2.7.1.25), encoded by 1078030.1.1439.peg. Rhea 24155; KEGG R00509; MetaNetX MNXR95159.
- ATP + Thymidine => ADP + dTMP + proton in the cytosol. Thymidine Kinase (ATP:Thymidine) (EC 2.7.1.145, 2.7.1.21), encoded by KEO_RS0108665. KEGG R01567; MetaNetX MNXR104885.
- ATP + UMP <=> ADP + UDP in the cytosol. UMP Kinase (EC 2.7.4.14, 2.7.4.22, 2.7.4.4), no gene assigned. KEGG R00158; MetaNetX MNXR105118.
- L-aspartate + GTP + IMP => N6-(1,2-Dicarboxyethyl)-AMP + GDP + 2 proton + hydrogenphosphate in the cytosol. Adenylosuccinate Synthase (EC 6.3.4.4), encoded by 1078030.1.3177.peg. Rhea 15756; KEGG R01135; MetaNetX MNXR95495.
- Cytidine + ITP(3-) => CMP + proton + IDP(3-) in the cytosol. ITPcytidine 5-phosphotransferase (EC 2.7.4.14), encoded by KEO_RS0113230. MetaNetX MNXR73711.
- ATP + IDP(3-) <=> ADP + ITP(3-) in the cytosol. Nucleoside-Diphosphate Kinase (ATP:IDP) (EC 2.7.4.6), encoded by KEO_RS0123480. Rhea 30350; KEGG R00722; MetaNetX MNXR101941.
- ATP + GMP <=> ADP + GDP in the cytosol. Guanylate Kinase (GMP:ATP) (EC 2.7.4.8), encoded by KEO_RS0105110 or KEO_RS0100535. Rhea 20783; KEGG R00332; MetaNetX MNXR100144.
- GMP + 2 proton + Nicotinamide adenine dinucleotide phosphate - reduced => IMP + Nicotinamide adenine dinucleotide phosphate + Ammonium in the cytosol. GMP Reductase (EC 1.7.1.7), encoded by 1078030.1.3652.peg. Rhea 17188; KEGG R01134; MetaNetX MNXR100382.
- Water + IMP + Nicotinamide adenine dinucleotide => proton + Nicotinamide adenine dinucleotide - reduced + Xanthosine 5-phosphate in the cytosol. IMP Dehydrogenase (EC 1.1.1.205), encoded by 1078030.1.4508_19.peg. Rhea 11711; KEGG R01130; MetaNetX MNXR100830.
- ATP + L-glutamine + Water + Xanthosine 5-phosphate => AMP + L-glutamate + GMP + 2 proton + Diphosphate in the cytosol. GMP Synthase (EC 6.3.5.2), encoded by 1078030.1.4509_17.peg. Rhea 11683; KEGG R01231; MetaNetX MNXR100384.
- GMP + Water => Guanosine + hydrogenphosphate in the cytosol. 5-Nucleotidase (GMP) (EC 3.1.3.5), encoded by KEO_RS0102980. Rhea 27717; KEGG R01227; MetaNetX MNXR100381.
- Guanosine + Water => Guanine + D-ribose in the cytosol. Guanosine ribohydrolase (EC 3.2.2.1), encoded by KEO_RS0119420 or KEO_RS0121745. MetaNetX MNXR69180.
- ATP + Guanosine => ADP + GMP + proton in the cytosol. guanosine kinase (EC 2.7.1.73), encoded by KEO_RS0102965. MetaNetX MNXR2817.
- Water + Xanthosine 5-phosphate => hydrogenphosphate + xanthosine in the cytosol. 5-Nucleotidase (XMP) (EC 3.1.3.5), encoded by KEO_RS0102980. Rhea 28533; KEGG R02719; MetaNetX MNXR102029.
- Water + xanthosine => D-ribose + Xanthine in the cytosol. Xanthosine hydrolase (EC 3.2.2.8), encoded by KEO_RS0119420 or KEO_RS0121745. MetaNetX MNXR70077.